A KEGG organism pathway
Organism: Caloramator sp. Dgby_cultured_2 (Prokaryotes > Bacteria > Clostridia > Caloramator)
Derived from the reference map by orthology, which does not show that the pathway is active here.

[Reactions]
- 1-Hydroxymethylnaphthalene => 1-Naphthaldehyde. 1-Hydroxymethylnaphthalene + NAD+ <=> 1-Naphthaldehyde + NADH + H+ (R06917, EC 1.1.1.1). Catalysed by acetaldehyde dehydrogenase / alcohol dehydrogenase: adhE (PWK10_12690).
- (2-Naphthyl)methanol => 2-Naphthaldehyde. (2-Naphthyl)methanol + NAD+ <=> 2-Naphthaldehyde + NADH + H+ (R06927, EC 1.1.1.1). Catalysed by acetaldehyde dehydrogenase / alcohol dehydrogenase: adhE.

Name of this pathway: Naphthalene degradation - Caloramator sp. Dgby_cultured_2
KEGG pathway cald00626
Class: Metabolism > Xenobiotics biodegradation and metabolism
